A KEGG organism pathway
Organism: Glutamicibacter arilaitensis (Prokaryotes > Bacteria > Actinomycetota > Glutamicibacter) (part 1 of 2)
Derived from the reference map by orthology, which does not show that the pathway is active here.

## Reaction sequence 1
1) Pyruvate <=> (S)-2-Acetolactate. (S)-2-Acetolactate + CO2 <=> 2 Pyruvate (R00226, EC 2.2.1.6). Catalysed by acetolactate synthase I/II/III large subunit: AARI_01620, AARI_02260, AARI_05820, ilvB (AARI_13790); acetolactate synthase I/III small subunit: ilvN (AARI_13800).
2) (S)-2-Acetolactate <=> 3-Hydroxy-3-methyl-2-oxobutanoic acid (R05071, EC 1.1.1.86). Catalysed by ketol-acid reductoisomerase: ilvC (AARI_13810).
3) 3-Hydroxy-3-methyl-2-oxobutanoic acid <=> (R)-2,3-Dihydroxy-3-methylbutanoate. (R)-2,3-Dihydroxy-3-methylbutanoate + NADP+ <=> 3-Hydroxy-3-methyl-2-oxobutanoic acid + NADPH + H+ (R04440, EC 1.1.1.86). Catalysed by ketol-acid reductoisomerase: ilvC.
Alternative to steps 2-3: (S)-2-Acetolactate => (R)-2,3-Dihydroxy-3-methylbutanoate. (R)-2,3-Dihydroxy-3-methylbutanoate + NADP+ <=> (S)-2-Acetolactate + NADPH + H+ (R04439, EC 1.1.1.86). Catalysed by ketol-acid reductoisomerase: ilvC.
4) (R)-2,3-Dihydroxy-3-methylbutanoate <=> 3-Methyl-2-oxobutanoic acid. (R)-2,3-Dihydroxy-3-methylbutanoate <=> 3-Methyl-2-oxobutanoic acid + H2O (R04441, EC 4.2.1.9). Catalysed by dihydroxy-acid dehydratase: ilvD (AARI_13390).
5) 3-Methyl-2-oxobutanoic acid <=> L-Valine. L-Valine + 2-Oxoglutarate <=> 3-Methyl-2-oxobutanoic acid + L-Glutamate (R01214, EC 2.6.1.42). Catalysed by branched-chain amino acid aminotransferase: ilvE (AARI_14250).
6) New starting compound: 2-Oxobutanoate <=> (S)-2-Aceto-2-hydroxybutanoate. Pyruvate + 2-Oxobutanoate <=> (S)-2-Aceto-2-hydroxybutanoate + CO2 (R08648, EC 2.2.1.6). Catalysed by acetolactate synthase I/II/III large subunit: AARI_01620, AARI_02260, AARI_05820, ilvB; acetolactate synthase I/III small subunit: ilvN.
7) (S)-2-Aceto-2-hydroxybutanoate <=> (R)-3-Hydroxy-3-methyl-2-oxopentanoate (R05069, EC 1.1.1.86). Catalysed by ketol-acid reductoisomerase: ilvC.
8) (R)-3-Hydroxy-3-methyl-2-oxopentanoate <=> (R)-2,3-Dihydroxy-3-methylpentanoate. (R)-2,3-Dihydroxy-3-methylpentanoate + NADP+ <=> (R)-3-Hydroxy-3-methyl-2-oxopentanoate + NADPH + H+ (R05068, EC 1.1.1.86). Catalysed by ketol-acid reductoisomerase: ilvC.
9) (R)-2,3-Dihydroxy-3-methylpentanoate <=> (S)-3-Methyl-2-oxopentanoic acid. (R)-2,3-Dihydroxy-3-methylpentanoate <=> (S)-3-Methyl-2-oxopentanoic acid + H2O (R05070, EC 4.2.1.9). Catalysed by dihydroxy-acid dehydratase: ilvD.
10) (S)-3-Methyl-2-oxopentanoic acid <=> L-Isoleucine. L-Isoleucine + 2-Oxoglutarate <=> (S)-3-Methyl-2-oxopentanoic acid + L-Glutamate (R02199, EC 2.6.1.42). Catalysed by branched-chain amino acid aminotransferase: ilvE.

## Reaction sequence 2
1) 5-Phospho-alpha-D-ribose 1-diphosphate <=> 1-(5-Phospho-D-ribosyl)-ATP. 1-(5-Phospho-D-ribosyl)-ATP + Diphosphate <=> ATP + 5-Phospho-alpha-D-ribose 1-diphosphate (R01071, EC 2.4.2.17). Catalysed by ATP phosphoribosyltransferase: hisG (AARI_19580).
2) 1-(5-Phospho-D-ribosyl)-ATP <=> Phosphoribosyl-AMP. 1-(5-Phospho-D-ribosyl)-ATP + H2O <=> Phosphoribosyl-AMP + Diphosphate (R04035, EC 3.6.1.31). Catalysed by phosphoribosyl-ATP pyrophosphohydrolase: hisE (AARI_19590).
3) Phosphoribosyl-AMP <=> 5-(5-Phospho-D-ribosylaminoformimino)-1-(5-phosphoribosyl)-imidazole-4-carboxamide. Phosphoribosyl-AMP + H2O <=> 5-(5-Phospho-D-ribosylaminoformimino)-1-(5-phosphoribosyl)-imidazole-4-carboxamide (R04037, EC 3.5.4.19). Catalysed by phosphoribosyl-AMP cyclohydrolase: hisI (AARI_19510).
4) 5-(5-Phospho-D-ribosylaminoformimino)-1-(5-phosphoribosyl)-imidazole-4-carboxamide <=> N-(5'-Phospho-D-1'-ribulosylformimino)-5-amino-1-(5''-phospho-D-ribosyl)-4-imidazolecarboxamide (R04640, EC 5.3.1.16). Catalysed by phosphoribosyl isomerase A: hisA (AARI_11190).
5) N-(5'-Phospho-D-1'-ribulosylformimino)-5-amino-1-(5''-phospho-D-ribosyl)-4-imidazolecarboxamide <=> D-erythro-1-(Imidazol-4-yl)glycerol 3-phosphate. N-(5'-Phospho-D-1'-ribulosylformimino)-5-amino-1-(5''-phospho-D-ribosyl)-4-imidazolecarboxamide + L-Glutamine <=> D-erythro-1-(Imidazol-4-yl)glycerol 3-phosphate + 1-(5'-Phosphoribosyl)-5-amino-4-imidazolecarboxamide + L-Glutamate (R04558, EC 4.3.2.10). Catalysed by imidazole glycerol-phosphate synthase subunit HisF: hisF (AARI_19570); imidazole glycerol-phosphate synthase subunit HisH: hisH (AARI_11170).
6) D-erythro-1-(Imidazol-4-yl)glycerol 3-phosphate <=> 3-(Imidazol-4-yl)-2-oxopropyl phosphate. D-erythro-1-(Imidazol-4-yl)glycerol 3-phosphate <=> 3-(Imidazol-4-yl)-2-oxopropyl phosphate + H2O (R03457, EC 4.2.1.19). Catalysed by imidazoleglycerol-phosphate dehydratase: hisB (AARI_11160).
7) 3-(Imidazol-4-yl)-2-oxopropyl phosphate <=> L-Histidinol phosphate. L-Histidinol phosphate + 2-Oxoglutarate <=> 3-(Imidazol-4-yl)-2-oxopropyl phosphate + L-Glutamate (R03243, EC 2.6.1.9). Catalysed by histidinol-phosphate aminotransferase: hisC (AARI_11150), pat (AARI_18050), pat (AARI_28720).
8) L-Histidinol phosphate <=> L-Histidinol. L-Histidinol phosphate + H2O <=> L-Histidinol + Orthophosphate (R03013, EC 3.1.3.15). Catalysed by histidinol-phosphatase: AARI_12290.
9) L-Histidinol <=> L-Histidinal. L-Histidinol + NAD+ <=> L-Histidinal + NADH + H+ (R03012, EC 1.1.1.23). Catalysed by histidinol dehydrogenase: hisD (AARI_20630).
10) L-Histidinal <=> L-Histidine. L-Histidinal + H2O + NAD+ <=> L-Histidine + NADH + H+ (R01163, EC 1.1.1.23). Catalysed by histidinol dehydrogenase: hisD.

## Reaction sequence 3
1) D-Glyceraldehyde 3-phosphate + Pyruvate <=> 1-Deoxy-D-xylulose 5-phosphate. Pyruvate + D-Glyceraldehyde 3-phosphate <=> 1-Deoxy-D-xylulose 5-phosphate + CO2 (R05636, EC 2.2.1.7). Catalysed by 1-deoxy-D-xylulose-5-phosphate synthase: dxs (AARI_19960).
2) 1-Deoxy-D-xylulose 5-phosphate <=> 2-C-Methyl-D-erythritol 4-phosphate. 2-C-Methyl-D-erythritol 4-phosphate + NADP+ <=> 1-Deoxy-D-xylulose 5-phosphate + NADPH + H+ (R05688, EC 1.1.1.267). Catalysed by 1-deoxy-D-xylulose-5-phosphate reductoisomerase: dxr (AARI_09960).
3) 2-C-Methyl-D-erythritol 4-phosphate <=> 4-(Cytidine 5'-diphospho)-2-C-methyl-D-erythritol. 2-C-Methyl-D-erythritol 4-phosphate + CTP <=> 4-(Cytidine 5'-diphospho)-2-C-methyl-D-erythritol + Diphosphate (R05633, EC 2.7.7.60). Catalysed by 2-C-methyl-D-erythritol 4-phosphate cytidylyltransferase / 2-C-methyl-D-erythritol 2,4-cyclodiphosphate synthase: ispDF (AARI_05300).
4) 4-(Cytidine 5'-diphospho)-2-C-methyl-D-erythritol <=> 2-Phospho-4-(cytidine 5'-diphospho)-2-C-methyl-D-erythritol. 4-(Cytidine 5'-diphospho)-2-C-methyl-D-erythritol + ATP <=> 2-Phospho-4-(cytidine 5'-diphospho)-2-C-methyl-D-erythritol + ADP (R05634, EC 2.7.1.148). Catalysed by 4-diphosphocytidyl-2-C-methyl-D-erythritol kinase: ispE (AARI_07900).
5) 2-Phospho-4-(cytidine 5'-diphospho)-2-C-methyl-D-erythritol <=> 2-C-Methyl-D-erythritol 2,4-cyclodiphosphate. 2-Phospho-4-(cytidine 5'-diphospho)-2-C-methyl-D-erythritol <=> 2-C-Methyl-D-erythritol 2,4-cyclodiphosphate + CMP (R05637, EC 4.6.1.12). Catalysed by 2-C-methyl-D-erythritol 4-phosphate cytidylyltransferase / 2-C-methyl-D-erythritol 2,4-cyclodiphosphate synthase: ispDF.
6) 2-C-Methyl-D-erythritol 2,4-cyclodiphosphate <=> 1-Hydroxy-2-methyl-2-butenyl 4-diphosphate. 2-C-Methyl-D-erythritol 2,4-cyclodiphosphate + 2 Reduced ferredoxin <=> 1-Hydroxy-2-methyl-2-butenyl 4-diphosphate + H2O + 2 Oxidized ferredoxin (R08689, EC 1.17.7.1). Catalysed by (E)-4-hydroxy-3-methylbut-2-enyl-diphosphate synthase: ispG (AARI_10010). Alternatively: 1-Hydroxy-2-methyl-2-butenyl 4-diphosphate + H2O + Oxidized flavodoxin <=> 2-C-Methyl-D-erythritol 2,4-cyclodiphosphate + Reduced flavodoxin (R10859, EC 1.17.7.3). Catalysed by (E)-4-hydroxy-3-methylbut-2-enyl-diphosphate synthase: ispG.
7) 1-Hydroxy-2-methyl-2-butenyl 4-diphosphate <=> Isopentenyl diphosphate. 1-Hydroxy-2-methyl-2-butenyl 4-diphosphate + 2 Reduced ferredoxin + 2 H+ <=> Isopentenyl diphosphate + 2 Oxidized ferredoxin + H2O (R05884, EC 1.17.7.4). Catalysed by 4-hydroxy-3-methylbut-2-en-1-yl diphosphate reductase: ispH (AARI_22380).
8) Isopentenyl diphosphate <=> Dimethylallyl diphosphate (R01123, EC 5.3.3.2). Catalysed by isopentenyl-diphosphate Delta-isomerase: idi (AARI_13770).

## Reaction sequence 4
1) Phosphoenolpyruvate + D-Erythrose 4-phosphate <=> 2-Dehydro-3-deoxy-D-arabino-heptonate 7-phosphate. Phosphoenolpyruvate + D-Erythrose 4-phosphate + H2O <=> 2-Dehydro-3-deoxy-D-arabino-heptonate 7-phosphate + Orthophosphate (R01826, EC 2.5.1.54). Catalysed by 3-deoxy-7-phosphoheptulonate synthase: aroG (AARI_12050).
2) 2-Dehydro-3-deoxy-D-arabino-heptonate 7-phosphate <=> 3-Dehydroquinate. 2-Dehydro-3-deoxy-D-arabino-heptonate 7-phosphate <=> 3-Dehydroquinate + Orthophosphate (R03083, EC 4.2.3.4). Catalysed by 3-dehydroquinate synthase: aroB (AARI_17240).
3) 3-Dehydroquinate <=> 3-Dehydroshikimate. 3-Dehydroquinate <=> 3-Dehydroshikimate + H2O (R03084, EC 4.2.1.10). Catalysed by 3-dehydroquinate dehydratase II: aroQ (AARI_25020).
4) 3-Dehydroshikimate <=> Shikimate. Shikimate + NADP+ <=> 3-Dehydroshikimate + NADPH + H+ (R02413, EC 1.1.1.25). Catalysed by shikimate dehydrogenase: AARI_26000.
5) Shikimate <=> Shikimate 3-phosphate. ATP + Shikimate <=> ADP + Shikimate 3-phosphate (R02412, EC 2.7.1.71). Catalysed by shikimate kinase: aroK (AARI_17250).
6) Shikimate 3-phosphate <=> 5-O-(1-Carboxyvinyl)-3-phosphoshikimate. Phosphoenolpyruvate + Shikimate 3-phosphate <=> Orthophosphate + 5-O-(1-Carboxyvinyl)-3-phosphoshikimate (R03460, EC 2.5.1.19). Catalysed by 3-phosphoshikimate 1-carboxyvinyltransferase: aroA (AARI_12310).
7) 5-O-(1-Carboxyvinyl)-3-phosphoshikimate <=> Chorismate. 5-O-(1-Carboxyvinyl)-3-phosphoshikimate <=> Chorismate + Orthophosphate (R01714, EC 4.2.3.5). Catalysed by chorismate synthase: aroC (AARI_17260).

## Reaction sequence 5
1) L-Aspartate <=> 4-Phospho-L-aspartate. ATP + L-Aspartate <=> ADP + 4-Phospho-L-aspartate (R00480, EC 2.7.2.4). Catalysed by aspartate kinase: ask (AARI_03120).
2) 4-Phospho-L-aspartate <=> L-Aspartate 4-semialdehyde. L-Aspartate 4-semialdehyde + Orthophosphate + NADP+ <=> 4-Phospho-L-aspartate + NADPH + H+ (R02291, EC 1.2.1.11). Catalysed by aspartate-semialdehyde dehydrogenase: asd (AARI_23880).
3) L-Aspartate 4-semialdehyde <=> L-Homoserine. L-Homoserine + NAD+ <=> L-Aspartate 4-semialdehyde + NADH + H+ (R01773, EC 1.1.1.3). Catalysed by homoserine dehydrogenase: thrA (AARI_12590). Alternatively: L-Homoserine + NADP+ <=> L-Aspartate 4-semialdehyde + NADPH + H+ (R01775, EC 1.1.1.3). Catalysed by homoserine dehydrogenase: thrA.
4) L-Homoserine <=> O-Phospho-L-homoserine. ATP + L-Homoserine <=> ADP + O-Phospho-L-homoserine (R01771, EC 2.7.1.39). Catalysed by homoserine kinase: thrB (AARI_12610).
5) O-Phospho-L-homoserine <=> L-Threonine. O-Phospho-L-homoserine + H2O <=> L-Threonine + Orthophosphate (R01466, EC 4.2.3.1). Catalysed by threonine synthase: thrC (AARI_12600).

## Reaction sequence 6
1) 3-Methyl-2-oxobutanoic acid + Acetyl-CoA <=> alpha-Isopropylmalate. alpha-Isopropylmalate + CoA <=> Acetyl-CoA + 3-Methyl-2-oxobutanoic acid + H2O (R01213, EC 2.3.3.13). Catalysed by 2-isopropylmalate synthase: leuA (AARI_16790).
2) alpha-Isopropylmalate <=> (2R,3S)-3-Isopropylmalate. alpha-Isopropylmalate <=> 2-Isopropylmaleate + H2O (R03968, EC 4.2.1.33). Catalysed by 3-isopropylmalate/(R)-2-methylmalate dehydratase large subunit: leuC (AARI_14350); 3-isopropylmalate/(R)-2-methylmalate dehydratase small subunit: leuD (AARI_14360). Then: (2R,3S)-3-Isopropylmalate <=> 2-Isopropylmaleate + H2O (R04001, EC 4.2.1.33). Catalysed by 3-isopropylmalate/(R)-2-methylmalate dehydratase large subunit: leuC; 3-isopropylmalate/(R)-2-methylmalate dehydratase small subunit: leuD.
3) (2R,3S)-3-Isopropylmalate => 4-Methyl-2-oxopentanoate. (2R,3S)-3-Isopropylmalate + NAD+ <=> (2S)-2-Isopropyl-3-oxosuccinate + NADH + H+ (R04426, EC 1.1.1.85). Catalysed by 3-isopropylmalate dehydrogenase: leuB (AARI_14240). Then: 4-Methyl-2-oxopentanoate + CO2 <=> (2S)-2-Isopropyl-3-oxosuccinate (R01652). Non-enzymatic.

## Reaction sequence 7
1) Dimethylallyl diphosphate + Isopentenyl diphosphate <=> Geranyl diphosphate. Dimethylallyl diphosphate + Isopentenyl diphosphate <=> Diphosphate + Geranyl diphosphate (R01658, EC 2.5.1.1). Catalysed by geranylgeranyl diphosphate synthase, type I: crtE (AARI_20860); geranylgeranyl diphosphate synthase, type II: crtE (AARI_13710).
2) Geranyl diphosphate + Isopentenyl diphosphate <=> trans,trans-Farnesyl diphosphate. Geranyl diphosphate + Isopentenyl diphosphate <=> Diphosphate + trans,trans-Farnesyl diphosphate (R02003, EC 2.5.1.10). Catalysed by geranylgeranyl diphosphate synthase, type I: crtE; geranylgeranyl diphosphate synthase, type II: crtE.
3) trans,trans-Farnesyl diphosphate + Isopentenyl diphosphate <=> Geranylgeranyl diphosphate. trans,trans-Farnesyl diphosphate + Isopentenyl diphosphate <=> Diphosphate + Geranylgeranyl diphosphate (R02061, EC 2.5.1.29). Catalysed by geranylgeranyl diphosphate synthase, type I: crtE; geranylgeranyl diphosphate synthase, type II: crtE.

## Reaction sequence 8
1) L-Serine <=> O-Acetyl-L-serine. L-Serine + Acetyl-CoA <=> O-Acetyl-L-serine + CoA (R00586, EC 2.3.1.30). Catalysed by serine O-acetyltransferase: cysE (AARI_15620).
2) O-Acetyl-L-serine + Hydrogen sulfide <=> L-Cysteine. O-Acetyl-L-serine + Hydrogen sulfide <=> L-Cysteine + Acetate (R00897, EC 2.5.1.47). Catalysed by cysteine synthase: cysK (AARI_15630), AARI_17900.

## Reaction sequence 9 (genes listed for only part of it)
1) L-Glutamate <=> L-Glutamyl-tRNA(Glu). tRNA(Glu) + L-Glutamate + ATP <=> L-Glutamyl-tRNA(Glu) + Diphosphate + AMP (R05578, EC 6.1.1.17). Catalysed by glutamyl-tRNA synthetase: AARI_03190, gltX (AARI_14300).
2) L-Glutamyl-tRNA(Glu) <=> (S)-4-Amino-5-oxopentanoate. L-Glutamyl-tRNA(Glu) + NADPH + H+ <=> (S)-4-Amino-5-oxopentanoate + tRNA(Glu) + NADP+ (R04109, EC 1.2.1.70). Catalysed by glutamyl-tRNA reductase: hemA (AARI_21510).
3) (S)-4-Amino-5-oxopentanoate <=> 5-Aminolevulinate. 5-Aminolevulinate <=> (S)-4-Amino-5-oxopentanoate (R02272, EC 5.4.3.8). Catalysed by glutamate-1-semialdehyde 2,1-aminomutase: hemL (AARI_21430).
4) 5-Aminolevulinate <=> Porphobilinogen. 2 5-Aminolevulinate <=> Porphobilinogen + 2 H2O (R00036, EC 4.2.1.24). Catalysed by porphobilinogen synthase: hemB (AARI_21440).
5) Porphobilinogen <=> Hydroxymethylbilane. 4 Porphobilinogen + H2O <=> Hydroxymethylbilane + 4 Ammonia (R00084, EC 2.5.1.61). Catalysed by hydroxymethylbilane synthase: hemC (AARI_21460).
6) Hydroxymethylbilane <=> Uroporphyrinogen III. Hydroxymethylbilane <=> Uroporphyrinogen III + H2O (R03165, EC 4.2.1.75). Catalysed by uroporphyrinogen-III synthase: hemD (AARI_21450), hemD (AARI_27370).
7) Uroporphyrinogen III <=> Coproporphyrinogen III. Uroporphyrinogen III <=> Coproporphyrinogen III + 4 CO2 (R03197, EC 4.1.1.37). Catalysed by uroporphyrinogen decarboxylase: hemE (AARI_21500).
8) Coproporphyrinogen III <=> Protoporphyrinogen IX. Reaction R03220 or R06895. No gene is listed for this step.
9) Protoporphyrinogen IX <=> Protoporphyrin. Protoporphyrinogen IX + 3 Oxygen <=> Protoporphyrin + 3 Hydrogen peroxide (R03222, EC 1.3.3.4). Catalysed by protoporphyrinogen/coproporphyrinogen III oxidase: hemG (AARI_21490).
10) Protoporphyrin <=> Heme. Protoporphyrin + Fe2+ <=> Heme + 2 H+ (R00310, EC 4.98.1.1). Catalysed by protoporphyrin/coproporphyrin ferrochelatase: hemH (AARI_03040), hemH (AARI_21470).

## Reaction sequence 10 (genes listed for only part of it)
1) GTP <=> 2,5-Diamino-6-(5-phospho-D-ribosylamino)pyrimidin-4(3H)-one. GTP + 4 H2O <=> Formate + 2,5-Diamino-6-(5-phospho-D-ribosylamino)pyrimidin-4(3H)-one + 2 Orthophosphate (R00425, EC 3.5.4.25). Catalysed by 3,4-dihydroxy 2-butanone 4-phosphate synthase / GTP cyclohydrolase II: ribBA (AARI_19610).
2) 2,5-Diamino-6-(5-phospho-D-ribosylamino)pyrimidin-4(3H)-one <=> 5-Amino-6-(5'-phosphoribosylamino)uracil. 2,5-Diamino-6-(5-phospho-D-ribosylamino)pyrimidin-4(3H)-one + H2O <=> 5-Amino-6-(5'-phosphoribosylamino)uracil + Ammonia (R03459, EC 3.5.4.26). Catalysed by diaminohydroxyphosphoribosylaminopyrimidine deaminase / 5-amino-6-(5-phosphoribosylamino)uracil reductase: ribD (AARI_19630).
3) 5-Amino-6-(5'-phosphoribosylamino)uracil <=> 5-Amino-6-(5'-phospho-D-ribitylamino)uracil. 5-Amino-6-(5'-phospho-D-ribitylamino)uracil + NADP+ <=> 5-Amino-6-(5'-phosphoribosylamino)uracil + NADPH + H+ (R03458, EC 1.1.1.193). Catalysed by diaminohydroxyphosphoribosylaminopyrimidine deaminase / 5-amino-6-(5-phosphoribosylamino)uracil reductase: ribD.
4) 5-Amino-6-(5'-phospho-D-ribitylamino)uracil <=> 5-Amino-6-(1-D-ribitylamino)uracil. Reaction R07280. No gene is listed for this step.
5) New starting compound: D-Ribulose 5-phosphate <=> L-3,4-Dihydroxybutan-2-one 4-phosphate. D-Ribulose 5-phosphate <=> L-3,4-Dihydroxybutan-2-one 4-phosphate + Formate (R07281, EC 4.1.99.12). Catalysed by 3,4-dihydroxy 2-butanone 4-phosphate synthase / GTP cyclohydrolase II: ribBA.
6) 5-Amino-6-(1-D-ribitylamino)uracil + L-3,4-Dihydroxybutan-2-one 4-phosphate <=> 6,7-Dimethyl-8-(D-ribityl)lumazine. 5-Amino-6-(1-D-ribitylamino)uracil + L-3,4-Dihydroxybutan-2-one 4-phosphate <=> 6,7-Dimethyl-8-(D-ribityl)lumazine + 2 H2O + Orthophosphate (R04457, EC 2.5.1.78). Catalysed by 6,7-dimethyl-8-ribityllumazine synthase: ribH (AARI_09440), ribH (AARI_19600).
7) 6,7-Dimethyl-8-(D-ribityl)lumazine <=> Riboflavin. 2 6,7-Dimethyl-8-(D-ribityl)lumazine <=> Riboflavin + 5-Amino-6-(1-D-ribitylamino)uracil (R00066, EC 2.5.1.9). Catalysed by riboflavin synthase: ribE (AARI_19620).
8) Riboflavin <=> FMN. ATP + Riboflavin <=> ADP + FMN (R00549, EC 2.7.1.26). Catalysed by riboflavin kinase / FMN adenylyltransferase: ribF (AARI_10300).
9) FMN <=> FAD. ATP + FMN <=> Diphosphate + FAD (R00161, EC 2.7.7.2). Catalysed by riboflavin kinase / FMN adenylyltransferase: ribF.

## Reaction sequence 11 (genes listed for only part of it)
1) Chorismate <=> Isochorismate (R01717, EC 5.4.4.2). Catalysed by isochorismate synthase: dhbC (AARI_32900); menaquinone-specific isochorismate synthase: menF (AARI_24160).
2) Isochorismate <=> 2-Succinyl-5-enolpyruvyl-6-hydroxy-3-cyclohexene-1-carboxylate. Isochorismate + 2-Oxoglutarate <=> 2-Succinyl-5-enolpyruvyl-6-hydroxy-3-cyclohexene-1-carboxylate + CO2 (R08165, EC 2.2.1.9). Catalysed by 2-succinyl-5-enolpyruvyl-6-hydroxy-3-cyclohexene-1-carboxylate synthase: menD (AARI_24200).
3) 2-Succinyl-5-enolpyruvyl-6-hydroxy-3-cyclohexene-1-carboxylate <=> (1R,6R)-6-Hydroxy-2-succinylcyclohexa-2,4-diene-1-carboxylate. Reaction R08166. No gene is listed for this step.
4) (1R,6R)-6-Hydroxy-2-succinylcyclohexa-2,4-diene-1-carboxylate <=> 2-Succinylbenzoate. 2-Succinylbenzoate + H2O <=> (1R,6R)-6-Hydroxy-2-succinylcyclohexa-2,4-diene-1-carboxylate (R04031, EC 4.2.1.113). Catalysed by o-succinylbenzoate synthase: menC (AARI_24220).
5) 2-Succinylbenzoate <=> 2-Succinylbenzoyl-CoA. ATP + 2-Succinylbenzoate + CoA <=> AMP + Diphosphate + 2-Succinylbenzoyl-CoA (R04030, EC 6.2.1.26). Catalysed by o-succinylbenzoate---CoA ligase: menE (AARI_24540).
6) 2-Succinylbenzoyl-CoA <=> 1,4-Dihydroxy-2-naphthoyl-CoA. 2-Succinylbenzoyl-CoA <=> 1,4-Dihydroxy-2-naphthoyl-CoA + H2O (R07263, EC 4.1.3.36). Catalysed by naphthoate synthase: menB (AARI_24530).
7) 1,4-Dihydroxy-2-naphthoyl-CoA <=> 1,4-Dihydroxy-2-naphthoate. 1,4-Dihydroxy-2-naphthoyl-CoA + H2O <=> 1,4-Dihydroxy-2-naphthoate + CoA (R07262, EC 3.1.2.28). Catalysed by 1,4-dihydroxy-2-naphthoyl-CoA hydrolase: AARI_33920.
8) 1,4-Dihydroxy-2-naphthoate + all-trans-Polyprenyl diphosphate <=> Demethylmenaquinol. all-trans-Polyprenyl diphosphate + 1,4-Dihydroxy-2-naphthoate <=> Demethylmenaquinol + Diphosphate + CO2 (R10757, EC 2.5.1.74). Catalysed by 1,4-dihydroxy-2-naphthoate polyprenyltransferase: menA (AARI_24550).
9) Demethylmenaquinol <=> Menaquinol. Demethylmenaquinol + S-Adenosyl-L-methionine <=> Menaquinol + S-Adenosyl-L-homocysteine (R09736, EC 2.1.1.163). Catalysed by demethylmenaquinone methyltransferase / 2-methoxy-6-polyprenyl-1,4-benzoquinol methylase: AARI_01330.

## Reaction sequence 12 (genes listed for only part of it)
1) L-Aspartate <=> 4-Phospho-L-aspartate. Reaction R00480 (ask), as in step 1 of reaction sequence 5.
2) 4-Phospho-L-aspartate <=> L-Aspartate 4-semialdehyde. Reaction R02291 (asd), as in step 2 of reaction sequence 5.
3) L-Aspartate 4-semialdehyde <=> (2S,4S)-4-Hydroxy-2,3,4,5-tetrahydrodipicolinate. L-Aspartate 4-semialdehyde + Pyruvate <=> (2S,4S)-4-Hydroxy-2,3,4,5-tetrahydrodipicolinate + H2O (R10147, EC 4.3.3.7). Catalysed by 4-hydroxy-tetrahydrodipicolinate synthase: dapA (AARI_10800), AARI_16100.
4) (2S,4S)-4-Hydroxy-2,3,4,5-tetrahydrodipicolinate <=> 2,3,4,5-Tetrahydrodipicolinate. 2,3,4,5-Tetrahydrodipicolinate + NAD+ + H2O <=> (2S,4S)-4-Hydroxy-2,3,4,5-tetrahydrodipicolinate + NADH + H+ (R04198, EC 1.17.1.8). Catalysed by 4-hydroxy-tetrahydrodipicolinate reductase: dapB (AARI_10770). Alternatively: 2,3,4,5-Tetrahydrodipicolinate + NADP+ + H2O <=> (2S,4S)-4-Hydroxy-2,3,4,5-tetrahydrodipicolinate + NADPH + H+ (R04199, EC 1.17.1.8). Catalysed by 4-hydroxy-tetrahydrodipicolinate reductase: dapB.
5) 2,3,4,5-Tetrahydrodipicolinate <=> LL-2,6-Diaminoheptanedioate. Reaction R07613. No gene is listed for this step.
6) LL-2,6-Diaminoheptanedioate <=> meso-2,6-Diaminoheptanedioate (R02735, EC 5.1.1.7). Catalysed by diaminopimelate epimerase: dapF (AARI_11050).
7) meso-2,6-Diaminoheptanedioate <=> L-Lysine. meso-2,6-Diaminoheptanedioate <=> L-Lysine + CO2 (R00451, EC 4.1.1.20). Catalysed by diaminopimelate decarboxylase: lysA (AARI_12580).

## Reaction sequence 13 (genes listed for only part of it)
1) D-Ribulose 1,5-bisphosphate <=> 2-Phosphoglycolate + 3-Phospho-D-glycerate. Reaction R03140. No gene is listed for this step.
2) 2-Phosphoglycolate <=> Glycolate. 2-Phosphoglycolate + H2O <=> Glycolate + Orthophosphate (R01334, EC 3.1.3.18). Catalysed by phosphoglycolate phosphatase: AARI_19100.
3) Glycolate + Oxygen <=> Glyoxylate + Hydrogen peroxide (R00475, EC 1.1.3.15). Catalysed by glycolate dehydrogenase FAD-linked subunit: AARI_05340, AARI_25960.
4) Hydrogen peroxide <=> Oxygen. 2 Hydrogen peroxide <=> Oxygen + 2 H2O (R00009, EC 1.11.1.6). Catalysed by catalase: AARI_07180, AARI_14710.
5) From the product of step 3: Glyoxylate + L-Glutamate <=> 2-Oxoglutarate + Glycine. Glycine + 2-Oxoglutarate <=> Glyoxylate + L-Glutamate (R00372, EC 2.6.1.44, 2.6.1.-). Catalysed by alanine-glyoxylate transaminase / serine-glyoxylate transaminase / serine-pyruvate transaminase: AARI_10400; 2-aminoadipate transaminase: AARI_28240.
Alternative to step 5: Glyoxylate => Glycine. L-Alanine + Glyoxylate <=> Pyruvate + Glycine (R00369, EC 2.6.1.44, 2.6.1.-). Catalysed by alanine-glyoxylate transaminase / serine-glyoxylate transaminase / serine-pyruvate transaminase: AARI_10400; 2-aminoadipate transaminase: AARI_28240.
6) Glycine <=> L-Serine. 5,10-Methylenetetrahydrofolate + Glycine + H2O <=> Tetrahydrofolate + L-Serine (R00945, EC 2.1.2.1). Catalysed by glycine hydroxymethyltransferase: glyA (AARI_26190), glyA (AARI_27210).
7) L-Serine + Glyoxylate <=> Hydroxypyruvate + Glycine (R00588, EC 2.6.1.45). Catalysed by alanine-glyoxylate transaminase / serine-glyoxylate transaminase / serine-pyruvate transaminase: AARI_10400.
8) Hydroxypyruvate <=> D-Glycerate. Reaction R01388 or R01392. No gene is listed for this step.
9) D-Glycerate <=> 3-Phospho-D-glycerate. Reaction R01514. No gene is listed for this step.
10) From the product of step 7: Glycine <=> Ammonia. Glycine + Tetrahydrofolate + NAD+ <=> 5,10-Methylenetetrahydrofolate + Ammonia + CO2 + NADH + H+ (R01221, EC 1.4.1.27). Catalysed by glycine cleavage system P protein (glycine dehydrogenase): gcvP (AARI_26220); dihydrolipoyl dehydrogenase: lpdA (AARI_20270); glycine cleavage system T protein (aminomethyltransferase): gcvT (AARI_26210); glycine cleavage system H protein: gcvH (AARI_26200).

## Reaction sequence 14
1) Chorismate <=> Anthranilate. Chorismate + Ammonia <=> Anthranilate + Pyruvate + H2O (R00985, EC 4.1.3.27). Catalysed by anthranilate synthase component I: trpE (AARI_19500). Alternatively: Chorismate + L-Glutamine <=> Anthranilate + Pyruvate + L-Glutamate (R00986, EC 4.1.3.27). Catalysed by anthranilate synthase component I: trpE.
2) Anthranilate <=> N-(5-Phospho-D-ribosyl)anthranilate. N-(5-Phospho-D-ribosyl)anthranilate + Diphosphate <=> Anthranilate + 5-Phospho-alpha-D-ribose 1-diphosphate (R01073, EC 2.4.2.18). Catalysed by anthranilate phosphoribosyltransferase: trpD (AARI_16630).
3) N-(5-Phospho-D-ribosyl)anthranilate <=> 1-(2-Carboxyphenylamino)-1-deoxy-D-ribulose 5-phosphate (R03509, EC 5.3.1.24). Catalysed by phosphoribosylanthranilate isomerase: trpF (AARI_26830); phosphoribosyl isomerase A: hisA.
4) 1-(2-Carboxyphenylamino)-1-deoxy-D-ribulose 5-phosphate <=> Indoleglycerol phosphate. 1-(2-Carboxyphenylamino)-1-deoxy-D-ribulose 5-phosphate <=> Indoleglycerol phosphate + CO2 + H2O (R03508, EC 4.1.1.48). Catalysed by indole-3-glycerol phosphate synthase: trpC (AARI_19470).
5) Indoleglycerol phosphate <=> L-Tryptophan. L-Serine + Indoleglycerol phosphate <=> L-Tryptophan + D-Glyceraldehyde 3-phosphate + H2O (R02722, EC 4.2.1.20). Catalysed by tryptophan synthase alpha chain: trpA (AARI_19450); tryptophan synthase beta chain: trpB (AARI_19460).

## Reaction sequence 15 (genes listed for only part of it)
1) Acetyl-CoA + Oxaloacetate <=> Citrate. Citrate + CoA <=> Acetyl-CoA + H2O + Oxaloacetate (R00351, EC 2.3.3.1, 2.3.3.5). Catalysed by citrate synthase: gltA (AARI_21760); 2-methylcitrate synthase: prpC (AARI_11690).
2) Citrate <=> cis-Aconitate. Citrate <=> cis-Aconitate + H2O (R01325, EC 4.2.1.3). Catalysed by aconitate hydratase A / 2-methylisocitrate dehydratase: acn (AARI_19990).
3) cis-Aconitate <=> Isocitrate. Isocitrate <=> cis-Aconitate + H2O (R01900, EC 4.2.1.3). Catalysed by aconitate hydratase A / 2-methylisocitrate dehydratase: acn.
4) Isocitrate <=> Glyoxylate. Isocitrate <=> Succinate + Glyoxylate (R00479, EC 4.1.3.1). Catalysed by isocitrate/methylisocitrate lyase: aceA (AARI_03310).
5) Acetyl-CoA + Glyoxylate <=> (S)-Malate. (S)-Malate + CoA <=> Acetyl-CoA + H2O + Glyoxylate (R00472, EC 2.3.3.9). Catalysed by malate synthase: aceB (AARI_03300), AARI_33430.
6) (S)-Malate <=> Oxaloacetate. Reaction R00342. No gene is listed for this step.

## Reaction sequence 16 (genes listed for only part of it)
1) Ammonia <=> L-Glutamine. ATP + L-Glutamate + Ammonia <=> ADP + Orthophosphate + L-Glutamine (R00253, EC 6.3.1.2). Catalysed by glutamine synthetase: glnA (AARI_20350), glnA (AARI_20580).
2) L-Glutamine <=> Carbamoyl phosphate. 2 ATP + L-Glutamine + HCO3- + H2O <=> 2 ADP + Orthophosphate + L-Glutamate + Carbamoyl phosphate (R00575, EC 6.3.5.5). Catalysed by carbamoyl-phosphate synthase large subunit: carB (AARI_17130); carbamoyl-phosphate synthase small subunit: carA (AARI_17140).
3) Carbamoyl phosphate <=> L-Citrulline. Carbamoyl phosphate + L-Ornithine <=> Orthophosphate + L-Citrulline (R01398, EC 2.1.3.3). Catalysed by ornithine carbamoyltransferase: argF (AARI_11480).
4) L-Citrulline <=> N-(L-Arginino)succinate. ATP + L-Citrulline + L-Aspartate <=> AMP + Diphosphate + N-(L-Arginino)succinate (R01954, EC 6.3.4.5). Catalysed by argininosuccinate synthase: argG (AARI_19910).
5) N-(L-Arginino)succinate <=> L-Arginine. N-(L-Arginino)succinate <=> Fumarate + L-Arginine (R01086, EC 4.3.2.1). Catalysed by argininosuccinate lyase: argH (AARI_11520).
6) L-Arginine <=> CO2 + Ammonia. Reaction R13308. No gene is listed for this step.

## Reaction sequence 17 (genes listed for only part of it)
1) L-Valine <=> 3-Methyl-2-oxobutanoic acid. Reaction R01214 (ilvE), as in step 5 of reaction sequence 1.
2) 3-Methyl-2-oxobutanoic acid <=> 2-Dehydropantoate. 5,10-Methylenetetrahydrofolate + 3-Methyl-2-oxobutanoic acid + H2O <=> Tetrahydrofolate + 2-Dehydropantoate (R01226, EC 2.1.2.11). Catalysed by 3-methyl-2-oxobutanoate hydroxymethyltransferase: panB (AARI_20590).
3) 2-Dehydropantoate <=> (R)-Pantoate. Reaction R02472. No gene is listed for this step.
4) New starting compound: L-Aspartate <=> beta-Alanine. L-Aspartate <=> beta-Alanine + CO2 (R00489, EC 4.1.1.11). Catalysed by aspartate 1-decarboxylase: panD (AARI_27510).
5) (R)-Pantoate + beta-Alanine <=> Pantothenate. ATP + (R)-Pantoate + beta-Alanine <=> AMP + Diphosphate + Pantothenate (R02473, EC 6.3.2.1). Catalysed by pantoate--beta-alanine ligase: panC (AARI_00920).

## Reaction sequence 18
1) Chorismate <=> Prephenate (R01715, EC 5.4.99.5). Catalysed by chorismate mutase: aroH (AARI_21040).
2) Prephenate <=> Phenylpyruvate. Prephenate <=> Phenylpyruvate + H2O + CO2 (R01373, EC 4.2.1.51, 4.2.1.91). Catalysed by cyclohexadienyl dehydratase: pheC (AARI_31560); prephenate dehydratase: AARI_00690, AARI_10500.
3) Phenylpyruvate <=> L-Phenylalanine. L-Phenylalanine + 2-Oxoglutarate <=> Phenylpyruvate + L-Glutamate (R00694, EC 2.6.1.1, 2.6.1.9). Catalysed by aspartate aminotransferase: aspC (AARI_23690); histidinol-phosphate aminotransferase: hisC, pat.

## Reaction sequence 19 (genes listed for only part of it)
1) D-Glucose 1-phosphate <=> ADP-glucose. ATP + D-Glucose 1-phosphate <=> Diphosphate + ADP-glucose (R00948, EC 2.7.7.27). Catalysed by glucose-1-phosphate adenylyltransferase: glgC (AARI_18960).
2) ADP-glucose <=> Amylose. ADP-glucose + Amylose <=> ADP + Amylose (R02421, EC 2.4.1.21). Catalysed by starch synthase: glgA (AARI_18970).
3) Amylose <=> Starch (R02110, EC 2.4.1.18). Catalysed by 1,4-alpha-glucan branching enzyme: glgB (AARI_18950).
4) Starch <=> Maltodextrin. Reaction R11261. No gene is listed for this step.
5) Maltodextrin <=> 1-alpha-D-[(1->4)-alpha-D-Glucosyl](n-1)-alpha-D-glucopyranoside. Reaction R01824. No gene is listed for this step.
6) 1-alpha-D-[(1->4)-alpha-D-Glucosyl](n-1)-alpha-D-glucopyranoside <=> alpha,alpha-Trehalose. Reaction R11256. No gene is listed for this step.

## Further reactions
OPC8-CoA <=> trans-2-Enoyl-OPC8-CoA. OPC8-CoA + FAD <=> trans-2-Enoyl-OPC8-CoA + FADH2 (R07888, EC 1.3.3.6). Catalysed by acyl-CoA oxidase: aco (AARI_16120).
3-Oxo-OPC8-CoA <=> OPC6-CoA. OPC6-CoA + Acetyl-CoA <=> CoA + 3-Oxo-OPC8-CoA (R07891, EC 2.3.1.16). Catalysed by acetyl-CoA acyltransferase: fadA (AARI_19850), fadA (AARI_22130).
OPC6-CoA <=> trans-2-Enoyl-OPC6-CoA. OPC6-CoA + FAD <=> trans-2-Enoyl-OPC6-CoA + FADH2 (R07892, EC 1.3.3.6). Catalysed by acyl-CoA oxidase: aco.
3-Oxo-OPC6-CoA <=> OPC4-CoA. OPC4-CoA + Acetyl-CoA <=> CoA + 3-Oxo-OPC6-CoA (R07895, EC 2.3.1.16). Catalysed by acetyl-CoA acyltransferase: fadA.
OPC4-CoA <=> trans-2-Enoyl-OPC4-CoA. OPC4-CoA + FAD <=> trans-2-Enoyl-OPC4-CoA + FADH2 (R07896, EC 1.3.3.6). Catalysed by acyl-CoA oxidase: aco.
3-Oxo-OPC4-CoA <=> (+)-7-Isojasmonic acid CoA. (+)-7-Isojasmonic acid CoA + Acetyl-CoA <=> CoA + 3-Oxo-OPC4-CoA (R07899, EC 2.3.1.16). Catalysed by acetyl-CoA acyltransferase: fadA.
Geranylgeranyl diphosphate <=> Prephytoene diphosphate. 2 Geranylgeranyl diphosphate <=> Diphosphate + Prephytoene diphosphate (R02065, EC 2.5.1.32). Catalysed by 15-cis-phytoene synthase: crtB (AARI_13720).
Prephytoene diphosphate <=> 15-cis-Phytoene. Prephytoene diphosphate <=> Diphosphate + 15-cis-Phytoene (R04218, EC 2.5.1.32). Catalysed by 15-cis-phytoene synthase: crtB.
Acetyl-CoA <=> Acetoacetyl-CoA. 2 Acetyl-CoA <=> CoA + Acetoacetyl-CoA (R00238, EC 2.3.1.16, 2.3.1.9). Catalysed by acetyl-CoA C-acetyltransferase: AARI_16140, AARI_18750, AARI_28500; acetyl-CoA acyltransferase: fadA.
2-Methoxy-6-all-trans-polyprenyl-1,4-benzoquinol <=> 5-Methoxy-2-methyl-3-(all-trans-polyprenyl)benzene-1,4-diol. S-Adenosyl-L-methionine + 2-Methoxy-6-all-trans-polyprenyl-1,4-benzoquinol <=> S-Adenosyl-L-homocysteine + 5-Methoxy-2-methyl-3-(all-trans-polyprenyl)benzene-1,4-diol (R09737, EC 2.1.1.201). Catalysed by demethylmenaquinone methyltransferase / 2-methoxy-6-polyprenyl-1,4-benzoquinol methylase: AARI_01330.
D-Fructose 6-phosphate <=> D-Mannose 6-phosphate. D-Mannose 6-phosphate <=> D-Fructose 6-phosphate (R00772, EC 5.3.1.8). Catalysed by mannose-6-phosphate isomerase: manA (AARI_07660).
D-Mannose 6-phosphate <=> D-Mannose 1-phosphate (R01818, EC 5.4.2.8). Catalysed by phosphomannomutase: manB (AARI_05090), AARI_08240.
D-Mannose 1-phosphate <=> GDP-mannose. GTP + D-Mannose 1-phosphate <=> Diphosphate + GDP-mannose (R00885, EC 2.7.7.13). Catalysed by mannose-1-phosphate guanylyltransferase: manC (AARI_07240).
Uroporphyrinogen III <=> Precorrin 2. 2 S-Adenosyl-L-methionine + Uroporphyrinogen III <=> 2 S-Adenosyl-L-homocysteine + Precorrin 2 (R03194, EC 2.1.1.107). Catalysed by uroporphyrin-III C-methyltransferase: cobA (AARI_18360), cobA (AARI_27360).
Anthraniloyl-CoA <=> 2-Methylquinolin-4-ol. Anthraniloyl-CoA + 2 Malonyl-CoA <=> 2-Methylquinolin-4-ol + 3 CO2 + 3 CoA (R12049, EC 2.3.1.-). Catalysed by acyl carrier protein: acpP (AARI_15290).
Indoleglycerol phosphate <=> Indole. Indoleglycerol phosphate <=> Indole + D-Glyceraldehyde 3-phosphate (R02340, EC 4.2.1.20). Catalysed by tryptophan synthase alpha chain: trpA; tryptophan synthase beta chain: trpB.
L-Methionine <=> S-Adenosyl-L-methionine. Orthophosphate + Diphosphate + S-Adenosyl-L-methionine <=> ATP + L-Methionine + H2O (R00177, EC 2.5.1.6). Catalysed by S-adenosylmethionine synthetase: metK (AARI_17070).
L-Arogenate <=> L-Phenylalanine. L-Arogenate <=> L-Phenylalanine + H2O + CO2 (R00691, EC 4.2.1.51, 4.2.1.91). Catalysed by cyclohexadienyl dehydratase: pheC; prephenate dehydratase: AARI_00690, AARI_10500.
L-Lysine <=> Cadaverine. L-Lysine <=> Cadaverine + CO2 (R00462, EC 4.1.1.18). Catalysed by lysine decarboxylase: AARI_09570.
Cadaverine => N-Hydroxycadaverine. Cadaverine + FADH2 + Oxygen <=> N-Hydroxycadaverine + FAD + H2O (R13598, EC 1.14.13.-). Catalysed by putrescine/cadaverine/1,3-diaminopropane N-hydroxylase: AARI_09560.
trans,trans-Farnesyl diphosphate <=> di-trans,poly-cis-Undecaprenyl diphosphate. trans,trans-Farnesyl diphosphate + 8 Isopentenyl diphosphate <=> di-trans,poly-cis-Undecaprenyl diphosphate + 8 Diphosphate (R06447, EC 2.5.1.31). Catalysed by undecaprenyl diphosphate synthase: uppS2 (AARI_16770).
Acyl-carrier protein + Malonyl-CoA <=> Malonyl-[acyl-carrier protein]. Malonyl-CoA + Acyl-carrier protein <=> CoA + Malonyl-[acyl-carrier protein] (R01626, EC 2.3.1.39). Catalysed by [acyl-carrier-protein] S-malonyltransferase: fabD (AARI_15300).
Acetyl-CoA <=> Malonyl-CoA. ATP + Acetyl-CoA + HCO3- <=> ADP + Orthophosphate + Malonyl-CoA (R00742, EC 6.4.1.2). Catalysed by acetyl-CoA/propionyl-CoA/long-chain acyl-CoA carboxylase, biotin carboxylase, biotin carboxyl carrier protein: AARI_06380, AARI_08310.
Acetaldehyde <=> Acetate. Acetaldehyde + NAD+ + H2O <=> Acetate + NADH + H+ (R00710, EC 1.2.1.3). Catalysed by aldehyde dehydrogenase (NAD+): AARI_00620, AARI_07370.
Acetate <=> Acetyl-CoA. ATP + Acetate + CoA <=> AMP + Diphosphate + Acetyl-CoA (R00235, EC 6.2.1.1). Catalysed by acetyl-CoA synthetase: acsA (AARI_02530), AARI_14920, AARI_14930, acsA (AARI_25010).
Propanoyl-CoA + Acetyl-CoA <=> 2-Methylacetoacetyl-CoA. Propanoyl-CoA + Acetyl-CoA <=> CoA + 2-Methylacetoacetyl-CoA (R00927, EC 2.3.1.16). Catalysed by acetyl-CoA acyltransferase: fadA.
cis-beta-D-Glucosyl-2-hydroxycinnamate <=> cis-2-Hydroxycinnamate. cis-beta-D-Glucosyl-2-hydroxycinnamate + H2O <=> cis-2-Hydroxycinnamate + D-Glucose (R04998, EC 3.2.1.21). Catalysed by beta-glucosidase: bglC (AARI_04990).
Acetaldehyde <=> Acetate. Acetaldehyde + NADP+ + H2O <=> Acetate + NADPH + H+ (R00711, EC 1.2.1.-). Catalysed by aldehyde dehydrogenase: AARI_01370.

This pathway is Biosynthesis of secondary metabolites - Glutamicibacter arilaitensis.
KEGG pathway aai01110
Class: Pathway map
